Novobiocin biosynthesis - Halobacterium sp. NMX12-1
KEGG pathway hanx00401
Organism: Halobacterium sp. NMX12-1 (Prokaryotes > Archaea > Methanobacteriota > Halobacterium)
Genes are placed on KEGG's reference pathway by orthology. The organism may not use every step.
Only part of this genome's gene assignments is listed here.
Class: Metabolism > Biosynthesis of other secondary metabolites

## Reactions
L-Tyrosine <=> 3-(4-Hydroxyphenyl)pyruvate. L-Tyrosine + 2-Oxoglutarate <=> 3-(4-Hydroxyphenyl)pyruvate + L-Glutamate (R00734, EC 2.6.1.9). Catalysed by histidinol-phosphate aminotransferase: hisC (ABSL23_10925).
